AGORA2 Escherichia coli DEC2C: Isoquinoline alkaloid biosynthesis
Organism: Escherichia coli DEC2C
3 reactions and 3 genes.

- 1,2-Dehydroreticulinium + NADPH <=> NADP+ + (R)-Reticuline in the cytosol. (R)-reticuline:NADP+ oxidoreductase, encoded by BF07_RS06025.
- S-Adenosyl-L-methionine + Phospholipid olefinic fatty acid <=> S-Adenosyl-L-homocysteine + H+ + Phospholipid methylene fatty acid in the cytosol. S-Adenosyl-L-methionine:unsaturated-phospholipid methyltransferase, encoded by BF07_RS04045.
- H+ + 2 O2 + Tetrahydropalmatine => 2 Hydrogen peroxide + Palmatine in the cytosol. tetrahydropalmatine:oxygen oxidoreductase, encoded by WP_001295934.1.